Benzoate degradation in Escherichia coli 2534 86
Subsystem of AGORA2 Escherichia coli 2534 86, a genome-scale metabolic model of Escherichia coli 2534 86, version 2.01. It holds 3 reactions and 2 genes.

reaction | equation | compartment | EC | gene rule | PMID
3OXCOAT: 3-oxoadipyl-CoA thiolase | CoA + 3-Oxoadipyl-CoA => Acetyl-CoA + Succinyl-CoA | cytosol | 2.3.1.174 | - | -
BZDIOLDH: 1,2-dihydrodihydroxybenzoate dehydrogenase | cis-1,2-dihydroxycyclohexa-3,5-diene-1-carboxylate + NAD+ => Catechol + CO2 + H+ + NADH | cytosol | 1.3.1.25 | WP_000347631.1 | -
BZLFCL: benzoylformate carboxy-lyase | Benzoylformate + H+ <=> Benzaldehyde + CO2 | cytosol | - | EC253486_RS12735 | -